Organism: Bos taurus
Category: Metabolic
Propagated by homology from PW040377

## Summary
A triglyceride (TG, triacylglycerol, TAG, or triacylglyceride) is an ester derived from glycerol and three fatty acids. Triglycerides are the main constituents of body fat in humans and other animals, as well as vegetable fat. They are also present in the blood to enable the bidirectional transference of adipose fat and blood glucose from the liver, and are a major component of human skin oils. (Wikipedia) De novo biosynthesis of triglycerides is also known as the phosphatidic acid pathway, and it is mainly associated with the liver and adipose tissue. All membrane-localized enzymes are coloured dark green in the image. First, dihydroxyacetone phosphate (or glycerone phosphate) from glycolysis is used by the cytosolic enzyme glycerol-3-phosphate dehydrogenase [NAD(+)] to synthesize sn-glycerol 3-phosphate. Second, the mitochondrial outer membrane enzyme glycerol-3-phosphate acyltransferase esterifies an acyl-group to the sn-1 position of sn-glycerol 3-phosphate to form 1-acyl-sn-glycerol 3-phosphate (lysophosphatidic acid or LPA). The next three steps are localized to the endoplasmic reticulum membrane. The enzyme 1-acyl-sn-glycerol-3-phosphate acyltransferase converts LPA into phosphatidic acid (1,2-diacyl-sn-glycerol 3-phosphate) by esterifying an acyl-group to the sn-2 position of the glycerol backbone. Next, magnesium-dependent phosphatidate phosphatase catalyzes the conversion of phosphatidic acid into diacylglycerol. Last, the enzyme diacylglycerol O-acyltransferase synthesizes triacylglycerol from diacylglycerol and a fatty acyl-CoA.

## Proteins
Glycerol-3-phosphate dehydrogenase [NAD(+)], cytoplasmic (GPD1, Q5EA88)

## Metabolites
Anteisopentacosanoyl-CoA; Coenzyme A; DG(a-25:0/i-19:0/0:0); Dihydroxyacetone phosphate; Glycerol 3-phosphate; Hydrogen Ion; Isononadecanoyl-CoA; LysoPA(a-25:0/0:0); NAD; NADH; Octanoyl-CoA; PA(a-25:0/i-19:0); Phosphate; TG(a-25:0/i-19:0/8:0); Water

## Reactions among these elements
1. Dihydroxyacetone phosphate + NADH => Glycerol 3-phosphate + NAD; catalyst: Glycerol-3-phosphate dehydrogenase [NAD(+)], cytoplasmic (GPD1)
2. Anteisopentacosanoyl-CoA + Glycerol 3-phosphate => Coenzyme A + LysoPA(a-25:0/0:0); catalyst: Glycerol-3-phosphate acyltransferase (GNPAT)
3. LysoPA(a-25:0/0:0) + Isononadecanoyl-CoA => Coenzyme A + PA(a-25:0/i-19:0); catalyst: 1-Acyl-sn-glycerol-3-phosphate acyltransferase (AGPAT1)
4. PA(a-25:0/i-19:0) + Water => DG(a-25:0/i-19:0/0:0) + Phosphate; catalyst: Phosphatidate phosphatase
5. DG(a-25:0/i-19:0/0:0) + Octanoyl-CoA => TG(a-25:0/i-19:0/8:0) + Coenzyme A; catalyst: Diacylglycerol O-acyltransferase

Pathway: De Novo Triacylglycerol Biosynthesis TG(a-25:0/i-19:0/8:0) (PW165160)